Unassigned in Pseudomonas fragi A22
Subsystem of AGORA2 Pseudomonas fragi A22, a genome-scale metabolic model of Pseudomonas fragi A22, version 2.01. It holds 5 reactions and 4 genes.
Reactions are grouped by the subsystem they have in other AGORA2 strains.

reaction | equation | compartment | EC | gene rule | PMID
r0318i: Propanoate:CoA ligase (AMP-forming) irreversible | ATP + proton + Propionate → Propinol adenylate + Diphosphate | cytoplasm | - | O5G_RS0105690 or O5G_RS0112960 | -
r0220: Propinol Adenylate:Coa Ligase (AMP-Forming) Ec:6.2.1.17 Ec:6.2.1.1 | Propinol adenylate + Coenzyme A ⇌ AMP + proton + Propanoyl-CoA | cytoplasm | 6.2.1.17 | O5G_RS0105690 or O5G_RS0112960 | -
r0339: ATP:(R)-Glycerate 3-Phosphotransferase Ec:2.7.1.31 | ATP + D-glycerate → 3-Phospho-D-glycerate + ADP + proton | cytoplasm | 2.7.1.31 | O5G_RS0113105 | -
r0422: Isocitrate:NADP+ Oxidoreductase (Decarboxylating) Ec:1.1.1.42 | Isocitrate + Nicotinamide adenine dinucleotide phosphate ⇌ oxalatosuccinate(3-) + proton + Nicotinamide adenine dinucleotide phosphate - reduced | cytoplasm | 1.1.1.42 | O5G_RS0109110 | -
r0082: Oxalosuccinate:NADP+ Oxidoreductase (Decarboxylating) Ec:1.1.1.42 | oxalatosuccinate(3-) + proton → 2-Oxoglutarate + Carbon dioxide | cytoplasm | 1.1.1.42 | O5G_RS0109110 | -